Lysine biosynthesis in Oceanobacillus iheyensis (strain DSM 14371 / JCM 11309 / KCTC 3954 / HTE831)
Subsystem of Path2Models BMID000000140935, a genome-scale metabolic model of Oceanobacillus iheyensis (strain DSM 14371 / JCM 11309 / KCTC 3954 / HTE831). It holds 20 reactions and 32 genes.
The model assigns no subsystems; reactions are grouped by the KEGG pathway of their KEGG reaction, so a group may be only a fragment of its pathway. Arrows are two-way because the pipeline did not curate directions.

1. ATP:L-aspartate 4-phosphotransferase, EC 2.7.2.4
   ATP + L-aspartate(1-) <-> 4-phosphonato-L-aspartic acid(2-) + ADP  (intracellular)
   Genes: OB1611 or OB1871 or MetaCyc_GI2A_1689_MONOMER or MetaCyc_GI2A_1947_MONOMER
   KEGG R00480

2. L-Aspartate-4-semialdehyde:NADP+ oxidoreductase (phosphorylating), EC 1.2.1.11
   H(+) + 4-phosphonato-L-aspartic acid(2-) + NADPH <-> L-aspartate 4-semialdehyde + NADP(+) + phosphate  (intracellular)
   Genes: OB1610 or MetaCyc_GI2A_1688_MONOMER
   KEGG R02291

3. L-Homoserine:NAD+ oxidoreductase, EC 1.1.1.3
   H(+) + NADH(2-) + L-aspartate 4-semialdehyde <-> L-homoserine zwitterion + NAD(+)  (intracellular)
   Genes: OB0466
   KEGG R01773

4. L-homoserine:NADP+ oxidoreductase, EC 1.1.1.3
   H(+) + L-aspartate 4-semialdehyde + NADPH <-> L-homoserine zwitterion + NADP(+)  (intracellular)
   Genes: OB0466 or MetaCyc_GI2A_513_MONOMER
   KEGG R01775

5. 2,3,4,5-Tetrahydrodipicolinate:NADP+ oxidoreductase, EC 1.3.1.26
   H(+) + NADPH + (S)-2,3-dihydrodipicolinate <-> (S)-2,3,4,5-tetrahydrodipicolinate(2-) + NADP(+)  (intracellular)
   Genes: OB1768
   KEGG R04199

6. LysW-gamma-L-alpha-aminoadipate 6-semialdehyde:NADP+ 6-oxidoreductase (phosphorylating), EC 1.2.1.-
   H(+) + LysW-gamma-L-alpha-aminoadipyl 6-phosphate + NADPH <-> 2 H(+) + LysW-gamma-L-alpha-aminoadipate 6-semialdehyde + NADP(+) + phosphate  (intracellular)
   Genes: OB2256
   KEGG R09777

7. LL-2,6-diaminoheptanedioate:2-oxoglutarate aminotransferase, EC 2.6.1.83
   H(+) + H2O + (S)-2,3,4,5-tetrahydrodipicolinate(2-) + L-glutamate <-> 2-oxoglutarate + (2S,6S)-2,6-diaminopimelic acid dizwitterion  (intracellular)
   Genes: OB2282
   KEGG R07613

8. N6-Acetyl-LL-2,6-diaminoheptanedioate amidohydrolase, EC 3.5.1.47
   acetate + (2S,6S)-2,6-diaminopimelic acid dizwitterion <-> N-acetyl-LL-2,6-diaminopimelate(1-) + H2O  (intracellular)
   Genes: OB1403
   KEGG R02733

9. R04467, EC 2.6.1.-
   (S)-2-acetamido-6-oxopimelate(2-) + L-glutamate <-> N-acetyl-LL-2,6-diaminopimelate(1-) + 2-oxoglutarate  (intracellular)
   Genes: OB1391
   KEGG R04467

10. N-Succinyl-L-2,6-diaminoheptanedioate:2-oxoglutarate amino-transferase, EC 2.6.1.17
   L-2-succinylamino-6-oxoheptanedioate(3-) + L-glutamate <-> N-(3-carboxylatopropionyl)-LL-2,6-diaminopimelate(2-) + 2-oxoglutarate  (intracellular)
   Genes: MetaCyc_GI2A_1153_MONOMER
   KEGG R04475

11. N-Succinyl-LL-2,6-diaminoheptanedioate amidohydrolase, EC 3.5.1.18
   succinate(2-) + (2S,6S)-2,6-diaminopimelic acid dizwitterion <-> N-(3-carboxylatopropionyl)-LL-2,6-diaminopimelate(2-) + H2O  (intracellular)
   KEGG R02734

12. LL-2,6-Diaminoheptanedioate 2-epimerase, EC 5.1.1.7
   (2S,6S)-2,6-diaminopimelic acid dizwitterion <-> meso-2,6-diaminopimelic acid dizwitterion  (intracellular)
   Genes: OB2354 or MetaCyc_GI2A_2436_MONOMER
   KEGG R02735

13. meso-2,6-diaminoheptanedioate carboxy-lyase (L-lysine-forming), EC 4.1.1.20
   H(+) + meso-2,6-diaminopimelic acid dizwitterion <-> CO(2) + L-lysinium(1+)  (intracellular)
   Genes: OB1833 or MetaCyc_GI2A_1910_MONOMER
   KEGG R00451

14. UDP-N-acetylmuramoyl-L-alanyl-D-glutamate:(L)-meso-2,6-diaminoheptanedioate gamma-ligase (ADP-forming), EC 6.3.2.13
   H(+) + UDP-N-acetylmuramoyl-L-alanyl-D-gamma-glutamyl-meso-2,6-diaminoheptanedioate(4-) + ADP + phosphate <-> ATP + meso-2,6-diaminopimelic acid dizwitterion + UDP-N-acetylmuramoyl-L-alanyl-D-glutamate(4-)  (intracellular)
   Genes: OB1466 or OB1998 or MetaCyc_GI2A_1544_MONOMER or MetaCyc_GI2A_2079_MONOMER
   KEGG R02788

15. 2,3,4,5-Tetrahydrodipicolinate:NAD+ oxidoreductase, EC 1.3.1.26
   H(+) + NADH(2-) + (S)-2,3-dihydrodipicolinate <-> (S)-2,3,4,5-tetrahydrodipicolinate(2-) + NAD(+)  (intracellular)
   Genes: OB1768
   KEGG R04198

16. Acetyl-CoA:L-2,3,4,5-tetrahydrodipicolinate N2-acetyltransferase, EC 2.3.1.89
   H2O + acetyl-CoA(4-) + (S)-2,3,4,5-tetrahydrodipicolinate(2-) <-> CoA + (S)-2-acetamido-6-oxopimelate(2-)  (intracellular)
   Genes: OB1402
   KEGG R04364

17. R04336, EC 3.5.99.-
   H(+) + H2O + (S)-2,3,4,5-tetrahydrodipicolinate(2-) <-> (S)-2-amino-6-oxopimelate  (intracellular)
   KEGG R04336

18. L-aspartate-4-semialdehyde hydro-lyase [adding pyruvate and cyclizing; (2S,4S)-4-hydroxy-2,3,4,5-tetrahydrodipicolinate-forming], EC 4.3.3.-, 4.3.3.7
   pyruvate + L-aspartate 4-semialdehyde <-> H(+) + H2O + (4S)-4-hydroxy-2,3,4,5-tetrahydro-(2S)-dipicolinate  (intracellular)
   Genes: OB1708 or OB2845 or OB2867 or MetaCyc_GI2A_1787_MONOMER or MetaCyc_GI2A_2935_MONOMER or MetaCyc_GI2A_2957_MONOMER
   KEGG R10147

19. UDP-N-acetylmuramoyl-L-alanyl-D-glutamyl-meso-2,6-diaminoheptanedioate:D-alanyl-D-alanine ligase(ADP-forming), EC 6.3.2.10, 6.3.2.15
   H(+) + UDP-N-acetylmuramoyl-L-alanyl-D-glutamyl-6-carboxy-L-lysyl-D-alanyl-D-alanine + ADP + phosphate <-> UDP-N-acetylmuramoyl-L-alanyl-D-gamma-glutamyl-meso-2,6-diaminoheptanedioate(4-) + ATP + D-alanyl-D-alanine  (intracellular)
   Genes: OB1467 or MetaCyc_GI2A_1545_MONOMER
   KEGG R04617

20. 2-Hydroxybutane-1,2,4-tricarboxylate hydro-lyase, EC 4.2.1.114, 4.2.1.36, 4.2.1.79
   H2O + but-1-ene-1,2,4-tricarboxylate <-> (2R)-homocitrate  (intracellular)
   Genes: OB1681
   KEGG R03444

Genes: OB1611, OB1871, MetaCyc_GI2A_1689_MONOMER, MetaCyc_GI2A_1947_MONOMER, OB1610, MetaCyc_GI2A_1688_MONOMER, OB0466, MetaCyc_GI2A_513_MONOMER, OB2282, OB1467, MetaCyc_GI2A_1545_MONOMER, OB1708, OB2845, OB2867, MetaCyc_GI2A_1787_MONOMER, MetaCyc_GI2A_2935_MONOMER, MetaCyc_GI2A_2957_MONOMER, OB1768, OB1402, OB1391, OB1403, OB2354, MetaCyc_GI2A_2436_MONOMER, OB1833, MetaCyc_GI2A_1910_MONOMER, OB1466, OB1998, MetaCyc_GI2A_1544_MONOMER, MetaCyc_GI2A_2079_MONOMER, OB1681, OB2256, MetaCyc_GI2A_1153_MONOMER